One subsystem of AGORA 1.03 Corynebacterium amycolatum SK46, a genome-scale metabolic model of Corynebacterium amycolatum SK46: 13 reactions and 9 genes.

1. isochorismate synthase, EC 5.4.4.2
   chorismate <-> Isochorismate  (cytosol)
   Genes: 553204.6.peg.184

2. 2-succinyl-5-enolpyruvyl-6-hydroxy-3-cyclohexene-1-carboxylic-acid synthase
   2-Oxoglutarate + H+ + Isochorismate -> 2-Succinyl-5-enolpyruvyl-6-hydroxy-3-cyclohexene-1-carboxylate + CO2  (cytosol)
   Genes: 553204.6.peg.613

3. 2-succinyl-6-hydroxy-2,4-cyclohexadiene-1-carboxylate synthase, EC 4.2.99.20
   2-Succinyl-5-enolpyruvyl-6-hydroxy-3-cyclohexene-1-carboxylate -> 2-Succinyl-6-hydroxy-2,4-cyclohexadiene-1-carboxylate + pyruvate  (cytosol)
   Genes: 553204.6.peg.1004

4. O-succinylbenzoate-CoA synthase, EC 4.2.1.113
   2-Succinyl-6-hydroxy-2,4-cyclohexadiene-1-carboxylate -> H2O + o-Succinylbenzoate  (cytosol)
   Genes: 553204.6.peg.614

5. o-succinylbenzoate-CoA ligase, EC 6.2.1.26
   ATP + CoA + o-Succinylbenzoate -> AMP + Diphosphate + O-Succinylbenzoyl-CoA  (cytosol)
   Genes: 553204.6.peg.626

6. 1,4-dihydroxy-2-naphthoyl-CoA synthase
   H+ + O-Succinylbenzoyl-CoA -> 1,4-Dihydroxy-2-naphthoyl-CoA + H2O  (cytosol)
   Genes: 553204.6.peg.615

7. naphthoate synthase, EC 4.1.3.36
   O-Succinylbenzoyl-CoA -> CoA + 1,4-Dihydroxy-2-naphthoate  (cytosol)
   Genes: g.2252.peg.1390 or g.2252.peg.1437

8. 1,4-dihydroxy-2-naphthoate octaprenyltransferase
   1,4-Dihydroxy-2-naphthoate + all-trans-Octaprenyl diphosphate -> 2-Demethylmenaquinone 8 + CO2 + H+ + Diphosphate  (cytosol)
   Genes: 553204.6.peg.627

9. 2-octaprenyl-6-methoxyphenol hydroxylase (anaerobic)
   2-Octaprenyl-6-methoxyphenol + 2 ATP + 3 H2O + NAD+ -> 2-Octaprenyl-6-methoxy-1,4-benzoquinol + 2 ADP + 3 H+ + NADH + 2 phosphate  (cytosol)

10. 2-Octaprenyl-6-methoxy-benzoquinol methylase, EC 2.1.1.201
   2-Octaprenyl-6-methoxy-1,4-benzoquinol + S-Adenosyl-L-methionine -> 2-Octaprenyl-3-methyl-6-methoxy- 1,4-benzoquinol + S-Adenosyl-L-homocysteine + H+  (cytosol)

11. 2-Octaprenyl-3-methyl-6-methoxy-1,4-benzoquinol hydroxylase (anaerobic)
   2-Octaprenyl-3-methyl-6-methoxy- 1,4-benzoquinol + 2 ATP + 3 H2O + NAD+ -> 2-Octaprenyl-3-methyl-5-hydroxy-6-methoxy-1,4-benzoquinol + 2 ADP + 3 H+ + NADH + 2 phosphate  (cytosol)

12. 3-Dimethylubiquinonol 3-methyltransferase, EC 2.1.1.64
   2-Octaprenyl-3-methyl-5-hydroxy-6-methoxy-1,4-benzoquinol + S-Adenosyl-L-methionine -> S-Adenosyl-L-homocysteine + H+ + Ubiquinol-8  (cytosol)

13. 2-Octaprenylphenol hydroxylase (anaerobic)
   2-Octaprenylphenol + 2 ATP + 3 H2O + NAD+ -> 2-Octaprenyl-6-hydroxyphenol + 2 ADP + 3 H+ + NADH + 2 phosphate  (cytosol)

Genes: 553204.6.peg.627, 553204.6.peg.615, 553204.6.peg.184, g.2252.peg.1390, g.2252.peg.1437, 553204.6.peg.613, 553204.6.peg.1004, 553204.6.peg.626, 553204.6.peg.614

Subsystem: Ubiquinone and other terpenoid-quinone biosynthesis